Tyrosine, Tryptophan, and Phenylalanine Metabolism in Megasphaera elsdenii 14 14
Subsystem of EMBL GEMs Megasphaera elsdenii 14 14, a genome-scale metabolic model of Megasphaera elsdenii 14 14. It holds 19 reactions and 30 genes.
The model file names no subsystems; reactions are grouped by the subsystem or pathway that their identifiers have in BiGG, VMH, KEGG or MetaCyc, so a group may be only a fragment of its pathway.

1. 3-deoxy-D-arabino-heptulosonate 7-phosphate synthetase (DDPA), EC 2.5.1.54
   D-Erythrose 4-phosphate + H2O + Phosphoenolpyruvate => 2-Dehydro-3-deoxy-D-arabino-heptonate 7-phosphate + Phosphate  (cytosol)
   Genes: WP_014015252.1 or WP_022497104.1

2. 3-dehydroquinate synthase (DHQS), EC 4.2.3.4
   2-Dehydro-3-deoxy-D-arabino-heptonate 7-phosphate => 3-Dehydroquinate + Phosphate  (cytosol)
   Genes: WP_054335935.1

3. 3-dehydroquinate dehydratase, irreversible (DHQTi), EC 4.2.1.10
   3-Dehydroquinate => 3-Dehydroshikimate + H2O  (cytosol)
   Genes: WP_054335928.1

4. Shikimate dehydrogenase (SHK3Dr), EC 1.1.1.282
   3-Dehydroshikimate + H+ + NADPH <=> NADP+ + Shikimate  (cytosol)
   Genes: WP_054335931.1

5. Shikimate kinase (SHKK), EC 2.7.1.71
   ATP + Shikimate => ADP + H+ + Shikimate 5-phosphate  (cytosol)
   Genes: WP_054335930.1 or WP_081009414.1

6. 3-phosphoshikimate 1-carboxyvinyltransferase (PSCVT), EC 2.5.1.19
   Phosphoenolpyruvate + Shikimate 5-phosphate <=> 5-O-(1-Carboxyvinyl)-3-phosphoshikimate + Phosphate  (cytosol)
   Genes: WP_054335934.1

7. Chorismate synthase (CHORS), EC 4.2.3.5
   5-O-(1-Carboxyvinyl)-3-phosphoshikimate => Chorismate + Phosphate  (cytosol)
   Genes: WP_054335933.1

8. Anthranilate synthase (ANS), EC 4.1.3.27
   Chorismate + L-Glutamine => Anthranilate + L-Glutamate + H+ + Pyruvate  (cytosol)
   Genes: WP_027894983.1 or (WP_027894983.1 and WP_054335920.1)

9. Anthranilate phosphoribosyltransferase (ANPRT), EC 2.4.2.18
   Anthranilate + 5-Phospho-alpha-D-ribose 1-diphosphate => Diphosphate + N-(5-Phospho-D-ribosyl)anthranilate  (cytosol)
   Genes: WP_014015223.1 or WP_027894983.1 or WP_081009392.1

10. Phosphoribosylanthranilate isomerase (irreversible) (PRAIi), EC 5.3.1.24
   N-(5-Phospho-D-ribosyl)anthranilate => 1-(2-Carboxyphenylamino)-1-deoxy-D-ribulose 5-phosphate  (cytosol)
   Genes: WP_054335919.1

11. Indole-3-glycerol-phosphate synthase (IGPS), EC 4.1.1.48
   1-(2-Carboxyphenylamino)-1-deoxy-D-ribulose 5-phosphate + H+ => C'-(3-Indolyl)-glycerol 3-phosphate + CO2 + H2O  (cytosol)
   Genes: WP_014015222.1 or WP_027894983.1

12. Tryptophan synthase (indoleglycerol phosphate) (TRPS1), EC 4.2.1.20
   C'-(3-Indolyl)-glycerol 3-phosphate + L-Serine => Glyceraldehyde 3-phosphate + H2O + L-Tryptophan  (cytosol)
   Genes: WP_027894985.1 and WP_054335918.1

13. Tryptophan synthase (indoleglycerol phosphate) (TRPS3), EC 4.2.1.20
   C'-(3-Indolyl)-glycerol 3-phosphate => Glyceraldehyde 3-phosphate + Indole  (cytosol)
   Genes: WP_054335918.1

14. Tryptophan synthase (indole) (TRPS2), EC 4.2.1.20
   Indole + L-Serine => H2O + L-Tryptophan  (cytosol)
   Genes: WP_027894985.1

15. Phenylalanine transaminase (PHETA1), EC 2.6.1.9
   2-Oxoglutarate + L-Phenylalanine <=> L-Glutamate + Phenylpyruvate  (cytosol)
   Genes: WP_014015012.1 or WP_014015989.1 or WP_014017159.1 or WP_022497785.1 or WP_036202431.1 or WP_054335911.1 or WP_054336713.1 or WP_054336816.1 or WP_071884201.1 or WP_081009394.1

16. Tyrosine transaminase (TYRTA), EC 2.6.1.1, 2.6.1.5, 2.6.1.57
   2-Oxoglutarate + L-Tyrosine <=> 3-(4-Hydroxyphenyl)pyruvate + L-Glutamate  (cytosol)
   Genes: WP_014015012.1 or WP_014015989.1 or WP_014017159.1 or WP_036202431.1 or WP_054335911.1 or WP_054336713.1 or WP_054336816.1 or WP_071884201.1 or WP_081009394.1

17. Chorismate mutase (CHORM), EC 5.4.99.5
   Chorismate => Prephenate  (cytosol)
   Genes: WP_014015252.1 or WP_014015913.1 or WP_014016549.1

18. Prephenate dehydrogenase (PPND), EC 1.3.1.12
   NAD+ + Prephenate => 3-(4-Hydroxyphenyl)pyruvate + CO2 + NADH  (cytosol)
   Genes: WP_054335936.1

19. Prephenate dehydratase (PPNDH), EC 4.2.1.91
   H+ + Prephenate => CO2 + H2O + Phenylpyruvate  (cytosol)
   Genes: WP_014016549.1